# Cardiolipin Biosynthesis CL(16:0/18:3(9Z,12Z,15Z)/20:1(11Z)/20:4(5Z,8Z,11Z,14Z)) (SMP0098609, PW099632)

Organism: Drosophila melanogaster
Category: Metabolic

## Description
Cardiolipin (CL) is an important component of the inner mitochondrial membrane where it constitutes about 20% of the total lipid composition. It is essential for the optimal function of numerous enzymes that are involved in mitochondrial energy metabolism (Wikipedia). Cardiolipin biosynthesis occurs mainly in the mitochondria, but there also exists an alternative synthesis route for CDP-diacylglycerol that takes place in the endoplasmic reticulum. This second route may supplement this pathway. All membrane-localized enzymes are coloured dark green in the image. First, dihydroxyacetone phosphate (or glycerone phosphate) from glycolysis is used by the cytosolic enzyme glycerol-3-phosphate dehydrogenase [NAD(+)] to synthesize sn-glycerol 3-phosphate. Second, the mitochondrial outer membrane enzyme glycerol-3-phosphate acyltransferase esterifies an acyl-group to the sn-1 position of sn-glycerol 3-phosphate to form 1-acyl-sn-glycerol 3-phosphate (lysophosphatidic acid or LPA). Third, the enzyme 1-acyl-sn-glycerol-3-phosphate acyltransferase converts LPA into phosphatidic acid (PA or 1,2-diacyl-sn-glycerol 3-phosphate) by esterifying an acyl-group to the sn-2 position of the glycerol backbone. PA is then transferred to the inner mitochondrial membrane to continue cardiolipin synthesis. Fourth, magnesium-dependent phosphatidate cytidylyltransferase catalyzes the conversion of PA into CDP-diacylglycerol. Fifth, CDP-diacylglycerol--glycerol-3-phosphate 3-phosphatidyltransferase synthesizes phosphatidylglycerophosphate (PGP). Sixth, phosphatidylglycerophosphatase and protein-tyrosine phosphatase dephosphorylates PGP to form phosphatidylglycerol (PG). Last, cardiolipin synthase catalyzes the synthesis of cardiolipin by transferring a phosphatidyl group from a second CDP-diacylglycerol to PG. It requires a divalent metal cation cofactor.

## Reactions and transport
1. NADH + Dihydroxyacetone phosphate + Hydrogen Ion => NAD + Glycerol 3-phosphate; catalyst: Glycerol-3-phosphate dehydrogenase [NAD(+)], cytoplasmic (Gpdh)
2. Palmityl-CoA + Glycerol 3-phosphate => Coenzyme A + LPA(16:0/0:0); catalyst: BcDNA.GH07066 (mino)
3. alpha-Linolenoyl-CoA + LPA(16:0/0:0) => Coenzyme A + PA(16:0/18:3(9Z,12Z,15Z)); catalyst: 1-acyl-sn-glycerol-3-phosphate acyltransferase (Agpat1)
4. Transport: PA(16:0/18:3(9Z,12Z,15Z)) [Mitochondrial Outer Membrane] => PA(16:0/18:3(9Z,12Z,15Z)) [Mitochondrial Inner Membrane]
5. PA(16:0/18:3(9Z,12Z,15Z)) + Cytidine triphosphate => CDP-DG(16:0/18:3(9Z,12Z,15Z)) + Pyrophosphate; catalyst: Phosphatidate cytidylyltransferase (CdsA-RA); EC 2.7.7.41
6. CDP-DG(16:0/18:3(9Z,12Z,15Z)) + Glycerol 3-phosphate => Cytidine monophosphate + PGP(16:0/18:3(9Z,12Z,15Z)); catalyst: CDP-diacylglycerol--glycerol-3-phosphate 3-phosphatidyltransferase (PL D); EC 2.7.8.5
7. Water + PGP(16:0/18:3(9Z,12Z,15Z)) => PG(16:0/18:3(9Z,12Z,15Z)) + Phosphate; catalyst: Phosphatidylglycerophosphatase and protein-tyrosine phosphatase 1 (PTPMT1)
8. PG(16:0/18:3(9Z,12Z,15Z)) + CDP-DG(20:1(11Z)/20:4(5Z,8Z,11Z,14Z)) => Cytidine monophosphate + CL(16:0/18:3(9Z,12Z,15Z)/20:1(11Z)/20:4(5Z,8Z,11Z,14Z)); catalyst: Probable cardiolipin synthase (CMP-forming) (CLS)

## Linked pathways
Glycolysis via Dihydroxyacetone phosphate

## Proteins
Phosphatidate cytidylyltransferase (CdsA-RA, B6IDT4); BcDNA.GH07066 (mino, Q9Y137); 1-acyl-sn-glycerol-3-phosphate acyltransferase (Agpat1, Q9VYJ4); Glycerol-3-phosphate dehydrogenase [NAD(+)], cytoplasmic (Gpdh, Q9VML0); CDP-diacylglycerol--glycerol-3-phosphate 3-phosphatidyltransferase (PL D, Q9VE36); Phosphatidylglycerophosphatase and protein-tyrosine phosphatase 1 (PTPMT1, Q9VCI6); Probable cardiolipin synthase (CMP-forming) (CLS, Q9VBN4)

## Metabolites
CDP-DG(16:0/18:3(9Z,12Z,15Z)); CDP-DG(20:1(11Z)/20:4(5Z,8Z,11Z,14Z)); CL(16:0/18:3(9Z,12Z,15Z)/20:1(11Z)/20:4(5Z,8Z,11Z,14Z)); Coenzyme A; Cytidine monophosphate; Cytidine triphosphate; Dihydroxyacetone phosphate; Glycerol 3-phosphate; Hydrogen Ion; LPA(16:0/0:0); NAD; NADH; PA(16:0/18:3(9Z,12Z,15Z)); PG(16:0/18:3(9Z,12Z,15Z)); PGP(16:0/18:3(9Z,12Z,15Z)); Palmityl-CoA; Phosphate; Pyrophosphate; Water; alpha-Linolenoyl-CoA